# Methane metabolism - Synechococcus sp. CC9311
KEGG pathway syg00680
Organism: Synechococcus sp. CC9311 (Prokaryotes > Bacteria > Cyanobacteriota > Synechococcus)
Genes are placed on KEGG's reference pathway by orthology. The organism may not use every step.
Class: Metabolism > Energy metabolism

Reactions
- Glycine => L-Serine. 5,10-Methylenetetrahydrofolate + Glycine + H2O <=> Tetrahydrofolate + L-Serine (R00945, EC 2.1.2.1). Catalysed by glycine hydroxymethyltransferase: glyA (sync_0300).
- L-Serine => Hydroxypyruvate. L-Serine + Glyoxylate <=> Hydroxypyruvate + Glycine (R00588, EC 2.6.1.45). Catalysed by alanine-glyoxylate transaminase / serine-glyoxylate transaminase / serine-pyruvate transaminase: sync_1566.
- 2-Phospho-D-glycerate <=> Phosphoenolpyruvate. 2-Phospho-D-glycerate <=> Phosphoenolpyruvate + H2O (R00658, EC 4.2.1.11). Catalysed by enolase 1/2/3: eno (sync_2732).
- Phosphoenolpyruvate => Oxaloacetate. Orthophosphate + Oxaloacetate <=> H2O + Phosphoenolpyruvate + CO2 (R00345, EC 4.1.1.31). Catalysed by phosphoenolpyruvate carboxylase: ppc (sync_0460).
- Acetate <=> Acetyl-CoA. ATP + Acetate + CoA <=> AMP + Diphosphate + Acetyl-CoA (R00235, EC 6.2.1.1). Catalysed by acetyl-CoA synthetase: acsA (sync_1553).
- (2R)-O-Phospho-3-sulfolactate => (2R)-3-Sulfolactate. (2R)-O-Phospho-3-sulfolactate + H2O <=> (2R)-3-Sulfolactate + Orthophosphate (R05789, EC 3.1.3.71). Catalysed by 2-phosphosulfolactate phosphatase: comB (sync_1547).
- Glycerone phosphate <=> D-Fructose 1,6-bisphosphate. D-Fructose 1,6-bisphosphate <=> Glycerone phosphate + D-Glyceraldehyde 3-phosphate (R01068, EC 4.1.2.13). Catalysed by fructose-bisphosphate aldolase, class I: sync_1704; fructose-bisphosphate aldolase, class II: fba (sync_1703).
- D-Fructose 1,6-bisphosphate => D-Fructose 6-phosphate. D-Fructose 1,6-bisphosphate + H2O <=> D-Fructose 6-phosphate + Orthophosphate (R00762, EC 3.1.3.11). Catalysed by fructose-1,6-bisphosphatase II / sedoheptulose-1,7-bisphosphatase: glpX (sync_1685).
- 3-Phospho-D-glycerate => 3-Phosphonooxypyruvate. 3-Phospho-D-glycerate + NAD+ <=> 3-Phosphonooxypyruvate + NADH + H+ (R01513, EC 1.1.1.95). Catalysed by D-3-phosphoglycerate dehydrogenase / 2-oxoglutarate reductase: serA (sync_2256).
- L-Serine => 5,10-Methylenetetrahydromethanopterin. L-Serine + 5,6,7,8-Tetrahydromethanopterin <=> 5,10-Methylenetetrahydromethanopterin + Glycine + H2O (R09099, EC 2.1.2.1). Catalysed by glycine hydroxymethyltransferase: glyA.
- 2-Phospho-D-glycerate <=> 3-Phospho-D-glycerate (R01518, EC 5.4.2.12). Catalysed by 2,3-bisphosphoglycerate-independent phosphoglycerate mutase: gpmI (sync_2276).
- S-(Hydroxymethyl)glutathione => S-Formylglutathione. S-(Hydroxymethyl)glutathione + NAD+ <=> S-Formylglutathione + NADH + H+ (R06983, EC 1.1.1.284). Catalysed by S-(hydroxymethyl)glutathione dehydrogenase / alcohol dehydrogenase: sync_1463.
- S-Formylglutathione => Formate. S-Formylglutathione + H2O <=> Formate + Glutathione (R00527, EC 3.1.2.12). Catalysed by S-formylglutathione hydrolase: sync_1462.
